iDT1278_n (alexander-alleman/Azotobactervinelandii_metabolicmodel): Amino Acid Metabolism
Organism: an organism or community that the file does not name
6 reactions and 5 genes.
The model file names no subsystems; reactions are grouped by the subsystem or pathway that their identifiers have in BiGG, VMH, KEGG or MetaCyc, so a group may be only a fragment of its pathway.

1. 3-methylmalate dehydrogenase (3MMD), EC 1.1.1
   Nicotinamide adenine dinucleotide + D-erythro-3-Methylmalate => H+ + Nicotinamide adenine dinucleotide - reduced + 2-methyl-3-oxosuccinate  (cytosol)
   Genes: Avin_34260

2. L-alanine dehydrogenase (ALAD_L), EC 1.4.1.1
   Nicotinamide adenine dinucleotide + L-Alanine + H2O => H+ + Ammonium + Pyruvate + Nicotinamide adenine dinucleotide - reduced  (cytosol)
   Genes: Avin_05750

3. Homocitrate synthase (HCITS)
   2-Oxoglutarate + Acetyl-CoA + H2O => H+ + Coenzyme A + 2 Hydroxybutane 1 2 4 tricarboxylate  (cytosol)
   Genes: Avin_01640

4. Ornithine transacetylase (ORNTAC), EC 2.3.1.35
   L-Glutamate + N2-Acetyl-L-ornithine <=> Ornithine + N-Acetyl-L-glutamate  (cytosol)
   Genes: Avin_13350

5. Phosphoserine:homoserine phosphotransferase (STPT1)
   L-Homoserine + O-Phospho-L-serine => L-Serine + O-Phospho-L-homoserine  (cytosol)
   Genes: Avin_05480

6. Threonine phosphotransferase (STPT2)
   L-Threonine + O-Phospho-L-serine => L-Serine + L-Threonine O-3-phosphate  (cytosol)
   Genes: Avin_05480